Triacylglycerol Metabolism TG(14:1(9Z)/14:1(9Z)/14:1(9Z)) (SMP0006773, PW007631)

Organism: Saccharomyces cerevisiae
Category: Metabolite Pathway / Metabolic

Reactions and transport
1. long-chain fatty acyl-CoA + Glycerol 3-phosphate => Coenzyme A + LPA(14:1(9Z)/0:0); catalyst: glycerol-3-phosphate O-acyltransferase / dihydroxyacetone phosphate acyltransferase (GPT2); EC 2.3.1.15,2.3.1.42
2. long-chain fatty acyl-CoA + LPA(14:1(9Z)/0:0) => Coenzyme A + PA(14:1(9Z)/14:1(9Z)); catalyst: oleoyl-CoA: lysophosphatidate acyltransferase (LOA1, ALE1, TGL4, SLC1, TGL5); EC 2.3.1.23,2.3.1.51
3. Water + PA(14:1(9Z)/14:1(9Z)) => DG(14:1(9Z)/14:1(9Z)/0:0) + Phosphate; catalyst: Phosphatidic acid phosphohydrolase 1 (PAH1); EC 3.1.3.4
4. Water + DG(14:1(9Z)/14:1(9Z)/0:0) => Palmitic acid + MG(14:1(9Z)/0:0/0:0) + Hydrogen Ion; catalyst: Lipase 3 (TGL3); EC 3.1.1.3
5. MG(14:1(9Z)/0:0/0:0) + DG(14:1(9Z)/14:1(9Z)/0:0) => TG(14:1(9Z)/14:1(9Z)/14:1(9Z))
6. Water + TG(14:1(9Z)/14:1(9Z)/14:1(9Z)) => Hydrogen Ion + DG(14:1(9Z)/14:1(9Z)/0:0) + Fatty Acid; catalyst: triacylglycerol lipase complex (TGL3, TGL4, TGL5, TGL1, TGL2); EC 3.1.1.13
7. Cytidine triphosphate + DG(14:1(9Z)/14:1(9Z)/0:0) => CDP + Hydrogen Ion + PA(14:1(9Z)/14:1(9Z)); catalyst: CTP-dependent diacylglycerol kinase 1 (DGK1); EC 2.7.1.174
8. DG(14:1(9Z)/14:1(9Z)/0:0) + long-chain fatty acyl-CoA => Coenzyme A + TG(14:1(9Z)/14:1(9Z)/14:1(9Z)); catalyst: Diacylglycerol O-acyltransferase 1 (DGA1); EC 2.3.1.20,2.3.1.22
9. Water + MG(14:1(9Z)/0:0/0:0) => Glycerol + Palmitic acid + Hydrogen Ion; catalyst: Monoglyceride lipase (YJU3); EC 3.1.1.23
10. long-chain fatty acyl-CoA + Glycerol 3-phosphate => Coenzyme A + LPA(14:1(9Z)/0:0); catalyst: Glycerol-3-phosphate O-acyltransferase (GPT2, SCT1); EC 2.3.1.15,2.3.1.42

Proteins
Lipase 3 (TGL3, P40308); Lipase 2 (TGL2, P54857); Lipase 5 (TGL5, Q12043); Lipase 4 (TGL4, P36165); Diacylglycerol O-acyltransferase 1 (DGA1, Q08650); Sterol esterase TGL1 (TGL1, P34163); Monoglyceride lipase (YJU3, P28321); Glycerol-3-phosphate O-acyltransferase 2 (GPT2, P36148); Glycerol-3-phosphate O-acyltransferase 1 (SCT1, P32784); acyl-CoA:lyso-phospholipid acyltransferase (ALE1, Q08548); Probable 1-acyl-sn-glycerol-3-phosphate acyltransferase (SLC1, P33333); Lysophosphatidic acid:oleoyl-CoA acyltransferase 1 (LOA1, Q06508); glycerol-3-phosphate O-acyltransferase / dihydroxyacetone phosphate acyltransferase (GPT2, P36148); CTP-dependent diacylglycerol kinase 1 (DGK1, Q12382); Phosphatidic acid phosphohydrolase 1 (PAH1, P32567)

Metabolites
CDP; Coenzyme A; Cytidine triphosphate; DG(14:1(9Z)/14:1(9Z)/0:0); Fatty Acid; Glycerol; Glycerol 3-phosphate; Hydrogen Ion; LPA(14:1(9Z)/0:0); MG(14:1(9Z)/0:0/0:0); PA(14:1(9Z)/14:1(9Z)); Palmitic acid; Phosphate; TG(14:1(9Z)/14:1(9Z)/14:1(9Z)); Water; long-chain fatty acyl-CoA

Summary
A triglyceride (TG, triacylglycerol, TAG, or triacylglyceride) is an ester derived from glycerol and three fatty acids. The biosynthesis of triacylglycerol is localized to the endoplasmic reticulum membrane and starts with glycerol 3-phosphate reacting with acyl-CoA through a glycerol-3-phosphate O-acyltransferase resulting in the release of lysophosphatidic acid (LPA). This, in turn, reacts with an acyl-CoA through a lipase complex resulting in the release of CoA and phosphatidic acid. Phosphatidic acid reacts with water through a phosphatidic acid phosphohydrolase 1 resulting in the release of a phosphate and a diacylglycerol. This reaction can be reversed through a CTP-dependent diacylglycerol kinase. The diacylglycerol reacts in the endoplasmic reticulum with an acyl-CoA through a diacylglycerol O-acyltransferase resulting in the release of coenzyme A and a triacylglycerol. Triacylglycerol metabolism begins with a reaction with water through lipase resulting in the release of a fatty acid, hydrogen ion, and a diacylglycerol. Diacylglycerol then reacts with a lipase 3 resulting in the release of a fatty acid and a monoacylglycerol. Monoacylglycerol reacts with monoglyceride lipase resulting in the release of a fatty acid in glycerol.

References
PMID 10515935, PMID 16916618, PMID 16267052, PMID 11544256, PMID 8196765, PMID 24374639, PMID 7608137, PMID 1332308, PMID 9169874, PMID 8972579, PMID 8203164, PMID 8408076, PMID 9169867, PMID 9200815